Organism: Escherichia coli
Category: Metabolite Pathway / Metabolic

Reactions and transport:
1. Hydrogen Ion + PS(18:1(9Z)/19:0cycw8c) => Carbon dioxide + PE(18:1(9Z)/19:0cycw8c); catalysed by Phosphatidylserine decarboxylase proenzyme (psd)
2. 2 PGP(18:1(9Z)/16:1(9Z)) + Water => 2 PG(18:1(9Z)/16:1(9Z)) + Phosphate; catalysed by phosphatidylglycerophosphatase (pgpB, pgpA); EC 3.1.3.27
3. Dihydroxyacetone phosphate + Hydrogen Ion + NADPH => NADP + Glycerol 3-phosphate; catalysed by glycerol-3-phosphate dehydrogenase (aerobic) (gpsA); EC 1.1.1.94
4. Acyl carrier protein (acpP) + Glycerol 3-phosphate => Acyl carrier protein (acpP) + LPA(18:1(9Z)/0:0); catalysed by Glycerol-3-phosphate acyltransferase (plsB)
5. LPA(18:1(9Z)/0:0) + Stearoyl-CoA => Coenzyme A + DG(19:1(9Z)/18:1(9Z)/0:0); catalysed by 1-acyl-sn-glycerol-3-phosphate acyltransferase (plsC)
6. Cytidine triphosphate + Hydrogen Ion + DG(19:1(9Z)/18:1(9Z)/0:0) => CDP-DG(19:1(9Z)/18:1(9Z)) + Pyrophosphate; catalysed by Phosphatidate cytidylyltransferase (cdsA)
7. CDP-DG(19:1(9Z)/18:1(9Z)) + Glycerol 3-phosphate => Cytidine monophosphate + Hydrogen Ion + PGP(18:1(9Z)/18:1(9Z)); catalysed by CDP-diacylglycerol--glycerol-3-phosphate 3-phosphatidyltransferase (pgsA)
8. CDP-DG(19:1(9Z)/18:1(9Z)) + L-Serine => Cytidine monophosphate + Hydrogen Ion + PS(19:iso/18:1(9Z)); catalysed by CDP-diacylglycerol--serine O-phosphatidyltransferase (pssA)
9. Hydrogen Ion + PS(19:iso/18:1(9Z)) => PE(19:iso/18:1(9Z)) + Carbon dioxide; catalysed by Phosphatidylserine decarboxylase proenzyme (psd)
10. PE(19:iso/18:1(9Z)) + PG(18:1(9Z)/16:1(9Z)) => Ethanolamine + CL(18:1(9Z)/16:1(9Z)/19:0cycv8c/18:1(9Z)); catalysed by cardiolipin synthase c (clsC)
11. Acyl carrier protein (acpP) + LPA(18:1(9Z)/0:0) => Acyl carrier protein (acpP) + DG(19:1(9Z)/18:1(9Z)/0:0); catalysed by 1-acyl-sn-glycerol-3-phosphate acyltransferase (plsC)
12. Octadecenoyl-CoA (N-C18:1CoA) + Glycerol 3-phosphate => Coenzyme A + LPA(18:1(9Z)/0:0); catalysed by Glycerol-3-phosphate acyltransferase (plsB)

Linked pathways:
glycolysis and pyruvate dehydrogenase (SMP00807)

Proteins:
1-acyl-sn-glycerol-3-phosphate acyltransferase (plsC, P26647); Glycerol-3-phosphate dehydrogenase [NAD(P)+] (gpsA, P0A6S7); Phosphatidylglycerophosphatase A (pgpA, P18200); CDP-diacylglycerol--serine O-phosphatidyltransferase (pssA, P23830); Acyl carrier protein (acpP, P0A6A8); Glycerol-3-phosphate acyltransferase (plsB, P0A7A7); CDP-diacylglycerol--glycerol-3-phosphate 3-phosphatidyltransferase (pgsA, P0ABF8); cardiolipin synthase c (clsC, P75919); Phosphatidate cytidylyltransferase (cdsA, P0ABG1); Phosphatidylserine decarboxylase proenzyme (psd, P0A8K1); Phosphatidylglycerophosphatase B (pgpB, P0A924)

Metabolites:
CDP-DG(19:1(9Z)/18:1(9Z)); CL(18:1(9Z)/16:1(9Z)/19:0cycv8c/18:1(9Z)); Carbon dioxide; Coenzyme A; Cytidine monophosphate; Cytidine triphosphate; DG(19:1(9Z)/18:1(9Z)/0:0); Dihydroxyacetone phosphate; Ethanolamine; Glycerol 3-phosphate; Hydrogen Ion; L-Serine; LPA(18:1(9Z)/0:0); NADP; NADPH; Octadecenoyl-CoA (N-C18:1CoA); PE(18:1(9Z)/19:0cycw8c); PE(19:iso/18:1(9Z)); PG(18:1(9Z)/16:1(9Z)); PGP(18:1(9Z)/16:1(9Z)); PGP(18:1(9Z)/18:1(9Z)); PS(18:1(9Z)/19:0cycw8c); PS(19:iso/18:1(9Z)); Phosphate; Pyrophosphate; Stearoyl-CoA; Water

Description:
Phospholipids are membrane components in E. coli. The major phospholipids of E. coli are phosphatidylethanolamine, phosphatidylglycerol, and cardiolipin. All phospholipids contain sn-glycerol-3-phosphate esterified with fatty acids at the sn-1 and sn-2 positions. The reaction starts from a glycerone phosphate (dihydroxyacetone phosphate) produced in glycolysis. The glycerone phosphate is transformed into an sn-glycerol 3-phosphate (glycerol 3 phosphate) by NADPH-driven glycerol-3-phosphate dehydrogenase. sn-Glycerol 3-phosphate is transformed to a 1-acyl-sn-glycerol 3-phosphate (lysophosphatidic acid). This can be achieved by an sn-glycerol-3-phosphate acyltransferase that interacts either with a long-chain acyl-CoA or with an acyl-[acp]. The 1-acyl-sn-glycerol 3-phosphate is transformed into a 1,2-diacyl-sn-glycerol 3-phosphate (phosphatidic acid) through a 1-acylglycerol-3-phosphate O-acyltransferase. This compound is then converted into a CPD-diacylglycerol through a CTP phosphatidate cytididyltransferase. CPD-diacylglycerol can be transformed either into an L-1-phosphatidylserine or an L-1-phosphatidylglycerol-phosphate through a phosphatidylserine synthase or a phosphatidylglycerophosphate synthase, respectively. The L-1-phosphatidylserine transforms into L-1-phosphatidylethanolamine through a phosphatidylserine decarboxylase. On the other hand, L-1-phosphatidylglycerol-phosphate gets transformed into an L-1-phosphatidyl-glycerol through a phosphatidylglycerophosphatase. These 2 products combine to produce a cardiolipin and an ethanolamine. The L-1 phosphatidyl-glycerol can also interact with cardiolipin synthase resulting in a glycerol and a cardiolipin.

References:
PMID 26443744, PMID 8041620, PMID 9278503, PMID 16738553, PMID 10074094, PMID 6251087, PMID 6997313, PMID 1557036, PMID 2995358, PMID 2002065, PMID 9205837, PMID 3042771, PMID 7610040, PMID 3003065, PMID 8195097, PMID 9097040, PMID 2846511, PMID 8940025

Pathway: Phospholipid Biosynthesis CL(18:1(9Z)/16:1(9Z)/19:0cycw7/18:1(9Z)) (SMP0001645, PW001630)